Arginine and Proline Metabolism in Lactococcus cremoris subsp. cremoris MG1363
Subsystem of lactis_constrained (AndrasHartmann/OptPipe), a genome-scale metabolic model of Lactococcus cremoris subsp. cremoris MG1363. It holds 5 reactions and 7 genes.

1. acetylornithine deacetylase (ACODA), EC 3.5.1.14, 3.5.1.16
   N2 Acetyl L ornithine + H2O -> Acetate + L_Ornithine  (cytoplasm)
   Genes: llmg_0536

2. ornithine carbamoyltransferase (OCBT), EC 2.1.3.3
   Carbamoyl_phosphate + L_Ornithine <-> L_Citrulline + H + Phosphate  (cytoplasm)
   Genes: llmg_2312 or llmg_1754

3. Arginyl tRNA synthetase (ARGTRS), EC 6.1.1.19
   L_Arginine + ATP + tRNA Arg -> AMP + L Arginyl tRNA Arg + H + Diphosphate  (cytoplasm)
   Genes: llmg_2314

4. Carbamate kinase reversible (CBMK3)
   ATP + CO2 + Ammonium <-> ADP + Carbamoyl_phosphate + 2 H  (cytoplasm)
   Genes: llmg_2310 or llmg_2309

5. methylthioadenosine nucleosidase (MTAN), EC 3.2.2.16, 3.2.2.9
   5_Methylthioadenosine + H2O -> 5 Methylthio D ribose + Adenine  (cytoplasm)
   Genes: llmg_2073

Genes: llmg_0536, llmg_2314, llmg_2310, llmg_2309, llmg_2073, llmg_2312, llmg_1754